Nucleotide salvage pathway in Enterococcus faecium UAA950
Subsystem of AGORA2 Enterococcus faecium UAA950, a genome-scale metabolic model of Enterococcus faecium UAA950, version 2.01. It holds 4 reactions and 4 genes.

- Adenine + 5-Phospho-alpha-D-ribose 1-diphosphate -> AMP + Diphosphate in the cytosol. Adenine Phosphoribosyltransferase (EC 2.4.2.7, 2.4.2.8), encoded by UKA_RS05430.
- Guanine + 5-Phospho-alpha-D-ribose 1-diphosphate -> GMP + Diphosphate in the cytosol. Guanine Phosphoribosyltransferase (EC 2.4.2.22, 2.4.2.7, 2.4.2.8), encoded by UKA_RS17245.
- Hypoxanthine + 5-Phospho-alpha-D-ribose 1-diphosphate -> IMP + Diphosphate in the cytosol. Hypoxanthine Phosphoribosyltransferase (Hypoxanthine) (EC 2.4.2.8), encoded by UKA_RS17245.
- 5-Phospho-alpha-D-ribose 1-diphosphate + uracil -> Diphosphate + UMP in the cytosol. uracil phosphoribosyltransferase (EC 2.4.2.9), encoded by UKA_RS05640 and (UKA_RS05640 or UKA_RS17620).

Genes: UKA_RS05430, UKA_RS17245, UKA_RS05640, UKA_RS17620